model_acaldus2 (ruirnunes/MicrobialCommunity): Fructose and mannose metabolism
Organism: an organism or community that the file does not name
6 reactions and 8 genes.

1. ATP + D-Fructose => ADP + beta-D-Fructose 6-phosphate, EC 2.7.1.3
   D-Fructose + ATP → ADP + beta-D-Fructose 6-phosphate  (cytoplasmic)

2. D-Mannose 6-phosphate <=> beta-D-Fructose 6-phosphate, EC 5.3.1.8
   D-Mannose 6-phosphate ⇌ beta-D-Fructose 6-phosphate  (cytoplasmic)
   Genes: Atc_0206

3. ATP + beta-D-Fructose 6-phosphate => ADP + beta-D-Fructose 1,6-bisphosphate, EC 2.7.1.11
   ATP + beta-D-Fructose 6-phosphate → ADP + beta-D-Fructose 1,6-bisphosphate  (cytoplasmic)
   Genes: Atc_1533

4. beta-D-Fructose 1,6-bisphosphate <=> Glycerone phosphate + D-Glyceraldehyde 3-phosphate, EC 4.1.2.13
   beta-D-Fructose 1,6-bisphosphate ⇌ D-Glyceraldehyde 3-phosphate + Glycerone phosphate  (cytoplasmic)
   Genes: Atc_1531 or Atc_0075

5. D-Glyceraldehyde 3-phosphate <=> Glycerone phosphate, EC 5.3.1.1
   D-Glyceraldehyde 3-phosphate ⇌ Glycerone phosphate  (cytoplasmic)
   Genes: Atc_2535

6. beta-D-Fructose 1,6-bisphosphate + H2O => beta-D-Fructose 6-phosphate + Orthophosphate, EC 3.1.3.11
   H2O + beta-D-Fructose 1,6-bisphosphate → Orthophosphate + beta-D-Fructose 6-phosphate  (cytoplasmic)
   Genes: Atc_2865 or Atc_0823 or Atc_0070

Genes: Atc_0206, Atc_2535, Atc_1531, Atc_0075, Atc_1533, Atc_2865, Atc_0823, Atc_0070